GCF_000203855.3_ASM20385v3_genomic (zimmmermann-kogadeeva-group/GEMsembler), a genome-scale metabolic model of an organism or community that the file does not name: subsystems with one or two reactions (part 4 of 5)

L-lysine degradation IV
- 2-Oxoglutarate + 5-Aminopentanoate <-> L-Glutamate + 5-Oxopentanoate in the cytosol. 5-Aminopentanoate:2-oxoglutarate aminotransferase (EC 2.6.1.48), encoded by NC_004567.2_1558212_1559423.
- H2O + NAD + 5-Oxopentanoate <-> 2 H+ + NADH + Glutarate in the cytosol. glutarate-semialdehyde:NAD+ oxidoreductase (EC 1.2.1.20), encoded by NC_004567.2_2751334_2752689.

dTDP-D-forosamine biosynthesis
- Glucose-1-phosphate + TTP <-> PPi + dTDPglucose in the cytosol. dTTP:alpha-D-glucose-1-phosphate thymidylyltransferase (EC 2.7.7.24), encoded by NC_004567.2_1083492_1084349.
- dTDPglucose -> H2O + dTDP-4-oxo-6-deoxy-D-glucose in the cytosol. dTDPglucose 4,6-hydro-lyase (EC 4.2.1.46), encoded by NC_004567.2_1086315_1087295.

dTDP-D-desosamine biosynthesis
- Glucose-1-phosphate + TTP <-> PPi + dTDPglucose in the cytosol. dTTP:alpha-D-glucose-1-phosphate thymidylyltransferase (EC 2.7.7.24), encoded by NC_004567.2_1083492_1084349.
- dTDPglucose -> H2O + dTDP-4-oxo-6-deoxy-D-glucose in the cytosol. dTDPglucose 4,6-hydro-lyase (EC 4.2.1.46), encoded by NC_004567.2_1086315_1087295.

dTDP-3-acetamido-alpha-D-fucose biosynthesis
- Glucose-1-phosphate + TTP <-> PPi + dTDPglucose in the cytosol. dTTP:alpha-D-glucose-1-phosphate thymidylyltransferase (EC 2.7.7.24), encoded by NC_004567.2_1083492_1084349.
- dTDPglucose -> H2O + dTDP-4-oxo-6-deoxy-D-glucose in the cytosol. dTDPglucose 4,6-hydro-lyase (EC 4.2.1.46), encoded by NC_004567.2_1086315_1087295.

dTDP-D-olivose, dTDP-D-oliose and dTDP-D-mycarose biosynthesis
- Glucose-1-phosphate + TTP <-> PPi + dTDPglucose in the cytosol. dTTP:alpha-D-glucose-1-phosphate thymidylyltransferase (EC 2.7.7.24), encoded by NC_004567.2_1083492_1084349.
- dTDPglucose -> H2O + dTDP-4-oxo-6-deoxy-D-glucose in the cytosol. dTDPglucose 4,6-hydro-lyase (EC 4.2.1.46), encoded by NC_004567.2_1086315_1087295.

dTDP-L-olivose biosynthesis
- Glucose-1-phosphate + TTP <-> PPi + dTDPglucose in the cytosol. dTTP:alpha-D-glucose-1-phosphate thymidylyltransferase (EC 2.7.7.24), encoded by NC_004567.2_1083492_1084349.
- dTDPglucose -> H2O + dTDP-4-oxo-6-deoxy-D-glucose in the cytosol. dTDPglucose 4,6-hydro-lyase (EC 4.2.1.46), encoded by NC_004567.2_1086315_1087295.

dTDP-L-mycarose biosynthesis
- Glucose-1-phosphate + TTP <-> PPi + dTDPglucose in the cytosol. dTTP:alpha-D-glucose-1-phosphate thymidylyltransferase (EC 2.7.7.24), encoded by NC_004567.2_1083492_1084349.
- dTDPglucose -> H2O + dTDP-4-oxo-6-deoxy-D-glucose in the cytosol. dTDPglucose 4,6-hydro-lyase (EC 4.2.1.46), encoded by NC_004567.2_1086315_1087295.

dTDP-L-megosamine biosynthesis
- Glucose-1-phosphate + TTP <-> PPi + dTDPglucose in the cytosol. dTTP:alpha-D-glucose-1-phosphate thymidylyltransferase (EC 2.7.7.24), encoded by NC_004567.2_1083492_1084349.
- dTDPglucose -> H2O + dTDP-4-oxo-6-deoxy-D-glucose in the cytosol. dTDPglucose 4,6-hydro-lyase (EC 4.2.1.46), encoded by NC_004567.2_1086315_1087295.

dTDP-4-O-demethyl-beta-L-noviose biosynthesis
- Glucose-1-phosphate + TTP <-> PPi + dTDPglucose in the cytosol. dTTP:alpha-D-glucose-1-phosphate thymidylyltransferase (EC 2.7.7.24), encoded by NC_004567.2_1083492_1084349.
- dTDPglucose -> H2O + dTDP-4-oxo-6-deoxy-D-glucose in the cytosol. dTDPglucose 4,6-hydro-lyase (EC 4.2.1.46), encoded by NC_004567.2_1086315_1087295.

dTDP-D-beta-fucofuranose biosynthesis
- Glucose-1-phosphate + TTP <-> PPi + dTDPglucose in the cytosol. dTTP:alpha-D-glucose-1-phosphate thymidylyltransferase (EC 2.7.7.24), encoded by NC_004567.2_1083492_1084349.
- dTDPglucose -> H2O + dTDP-4-oxo-6-deoxy-D-glucose in the cytosol. dTDPglucose 4,6-hydro-lyase (EC 4.2.1.46), encoded by NC_004567.2_1086315_1087295.

dTDP-N-acetylthomosamine biosynthesis
- Glucose-1-phosphate + TTP <-> PPi + dTDPglucose in the cytosol. dTTP:alpha-D-glucose-1-phosphate thymidylyltransferase (EC 2.7.7.24), encoded by NC_004567.2_1083492_1084349.
- dTDPglucose -> H2O + dTDP-4-oxo-6-deoxy-D-glucose in the cytosol. dTDPglucose 4,6-hydro-lyase (EC 4.2.1.46), encoded by NC_004567.2_1086315_1087295.

dTDP-N-acetylviosamine biosynthesis
- Glucose-1-phosphate + TTP <-> PPi + dTDPglucose in the cytosol. dTTP:alpha-D-glucose-1-phosphate thymidylyltransferase (EC 2.7.7.24), encoded by NC_004567.2_1083492_1084349.
- dTDPglucose -> H2O + dTDP-4-oxo-6-deoxy-D-glucose in the cytosol. dTDPglucose 4,6-hydro-lyase (EC 4.2.1.46), encoded by NC_004567.2_1086315_1087295.

dTDP-3-acetamido-3,6-dideoxy-alpha-D-glucose biosynthesis
- Glucose-1-phosphate + TTP <-> PPi + dTDPglucose in the cytosol. dTTP:alpha-D-glucose-1-phosphate thymidylyltransferase (EC 2.7.7.24), encoded by NC_004567.2_1083492_1084349.
- dTDPglucose -> H2O + dTDP-4-oxo-6-deoxy-D-glucose in the cytosol. dTDPglucose 4,6-hydro-lyase (EC 4.2.1.46), encoded by NC_004567.2_1086315_1087295.

dTDP-6-deoxy-alpha-D-allose biosynthesis
- Glucose-1-phosphate + TTP <-> PPi + dTDPglucose in the cytosol. dTTP:alpha-D-glucose-1-phosphate thymidylyltransferase (EC 2.7.7.24), encoded by NC_004567.2_1083492_1084349.
- dTDPglucose -> H2O + dTDP-4-oxo-6-deoxy-D-glucose in the cytosol. dTDPglucose 4,6-hydro-lyase (EC 4.2.1.46), encoded by NC_004567.2_1086315_1087295.

dTDP-alpha-D-mycaminose biosynthesis
- Glucose-1-phosphate + TTP <-> PPi + dTDPglucose in the cytosol. dTTP:alpha-D-glucose-1-phosphate thymidylyltransferase (EC 2.7.7.24), encoded by NC_004567.2_1083492_1084349.
- dTDPglucose -> H2O + dTDP-4-oxo-6-deoxy-D-glucose in the cytosol. dTDPglucose 4,6-hydro-lyase (EC 4.2.1.46), encoded by NC_004567.2_1086315_1087295.

dTDP-beta-L-4-epi-vancosamine biosynthesis
- Glucose-1-phosphate + TTP <-> PPi + dTDPglucose in the cytosol. dTTP:alpha-D-glucose-1-phosphate thymidylyltransferase (EC 2.7.7.24), encoded by NC_004567.2_1083492_1084349.
- dTDPglucose -> H2O + dTDP-4-oxo-6-deoxy-D-glucose in the cytosol. dTDPglucose 4,6-hydro-lyase (EC 4.2.1.46), encoded by NC_004567.2_1086315_1087295.

dTDP-beta-L-digitoxose biosynthesis
- Glucose-1-phosphate + TTP <-> PPi + dTDPglucose in the cytosol. dTTP:alpha-D-glucose-1-phosphate thymidylyltransferase (EC 2.7.7.24), encoded by NC_004567.2_1083492_1084349.
- dTDPglucose -> H2O + dTDP-4-oxo-6-deoxy-D-glucose in the cytosol. dTDPglucose 4,6-hydro-lyase (EC 4.2.1.46), encoded by NC_004567.2_1086315_1087295.

dTDP-D-ravidosamine and dTDP-4-acetyl-D-ravidosamine biosynthesis
- Glucose-1-phosphate + TTP <-> PPi + dTDPglucose in the cytosol. dTTP:alpha-D-glucose-1-phosphate thymidylyltransferase (EC 2.7.7.24), encoded by NC_004567.2_1083492_1084349.
- dTDPglucose -> H2O + dTDP-4-oxo-6-deoxy-D-glucose in the cytosol. dTDPglucose 4,6-hydro-lyase (EC 4.2.1.46), encoded by NC_004567.2_1086315_1087295.

dTDP-L-daunosamine biosynthesis
- Glucose-1-phosphate + TTP <-> PPi + dTDPglucose in the cytosol. dTTP:alpha-D-glucose-1-phosphate thymidylyltransferase (EC 2.7.7.24), encoded by NC_004567.2_1083492_1084349.
- dTDPglucose -> H2O + dTDP-4-oxo-6-deoxy-D-glucose in the cytosol. dTDPglucose 4,6-hydro-lyase (EC 4.2.1.46), encoded by NC_004567.2_1086315_1087295.

dTDP-sibirosamine biosynthesis
- Glucose-1-phosphate + TTP <-> PPi + dTDPglucose in the cytosol. dTTP:alpha-D-glucose-1-phosphate thymidylyltransferase (EC 2.7.7.24), encoded by NC_004567.2_1083492_1084349.
- dTDPglucose -> H2O + dTDP-4-oxo-6-deoxy-D-glucose in the cytosol. dTDPglucose 4,6-hydro-lyase (EC 4.2.1.46), encoded by NC_004567.2_1086315_1087295.

DIBOA-glucoside biosynthesis
- Indoleglycerol phosphate <-> indol + Glyceraldehyde3-phosphate in the cytosol. (1S,2R)-1-C-(indol-3-yl)glycerol 3-phosphate D-glyceraldehyde-3-phosphate-lyase (EC 4.2.1.20), encoded by NC_004567.2_1512442_1513116 and NC_004567.2_1511250_1512398.

glycerol degradation III
- H+ + NADH + Propanal <-> NAD + Optal in the cytosol. Propane-1,3-diol:NAD+ 1-oxidoreductase (EC 1.1.1.1), encoded by NC_004567.2_3285168_3282628 or NC_004567.2_2712741_2713901.
- NAD + 1,3-Propanediol <-> H+ + NADH + 3-Hydroxypropanal in the cytosol. propane-1,3-diol:NAD+ 1-oxidoreductase (EC 1.1.1.202), encoded by NC_004567.2_2712741_2713901.

phenylethylamine degradation II
- H2O + NAD + alpha-Tolualdehyde <-> H+ + NADH + PACT in the cytosol. Phenylacetaldehyde:NAD+ oxidoreductase (EC 1.2.1.5), encoded by NC_004567.2_2751340_2752707.

styrene degradation
- H2O + NAD + alpha-Tolualdehyde <-> H+ + NADH + PACT in the cytosol. Phenylacetaldehyde:NAD+ oxidoreductase (EC 1.2.1.5), encoded by NC_004567.2_2751340_2752707.

phenylethanol degradation
- H2O + NAD + alpha-Tolualdehyde <-> H+ + NADH + PACT in the cytosol. Phenylacetaldehyde:NAD+ oxidoreductase (EC 1.2.1.5), encoded by NC_004567.2_2751340_2752707.

glycine betaine biosynthesis I (Gram-negative bacteria)
- H2O + NAD + Betaine aldehyde -> 2 H+ + NADH + BET in the cytosol. p-cumic alcohol:NAD+ oxidoreductase (EC 1.2.1.8), encoded by NC_004567.2_2751340_2752707.
- H2O + NADP + Betaine aldehyde <-> 2 H+ + NADPH + BET in the cytosol. p-Cumic alcohol:NADP+ oxidoreductase (EC 1.2.1.8), encoded by NC_004567.2_2751340_2752707.

choline degradation I
- H2O + NAD + Betaine aldehyde -> 2 H+ + NADH + BET in the cytosol. p-cumic alcohol:NAD+ oxidoreductase (EC 1.2.1.8), encoded by NC_004567.2_2751340_2752707.
- H2O + NADP + Betaine aldehyde <-> 2 H+ + NADPH + BET in the cytosol. p-Cumic alcohol:NADP+ oxidoreductase (EC 1.2.1.8), encoded by NC_004567.2_2751340_2752707.

glycine betaine biosynthesis III (plants)
- H2O + NAD + Betaine aldehyde -> 2 H+ + NADH + BET in the cytosol. p-cumic alcohol:NAD+ oxidoreductase (EC 1.2.1.8), encoded by NC_004567.2_2751340_2752707.
- H2O + NADP + Betaine aldehyde <-> 2 H+ + NADPH + BET in the cytosol. p-Cumic alcohol:NADP+ oxidoreductase (EC 1.2.1.8), encoded by NC_004567.2_2751340_2752707.

glycine betaine biosynthesis II (Gram-positive bacteria)
- H2O + NAD + Betaine aldehyde -> 2 H+ + NADH + BET in the cytosol. p-cumic alcohol:NAD+ oxidoreductase (EC 1.2.1.8), encoded by NC_004567.2_2751340_2752707.
- H2O + NADP + Betaine aldehyde <-> 2 H+ + NADPH + BET in the cytosol. p-Cumic alcohol:NADP+ oxidoreductase (EC 1.2.1.8), encoded by NC_004567.2_2751340_2752707.

beta-alanine biosynthesis IV
- H2O + NAD + Betaine aldehyde -> 2 H+ + NADH + BET in the cytosol. p-cumic alcohol:NAD+ oxidoreductase (EC 1.2.1.8), encoded by NC_004567.2_2751340_2752707.
- H2O + NADP + Betaine aldehyde <-> 2 H+ + NADPH + BET in the cytosol. p-Cumic alcohol:NADP+ oxidoreductase (EC 1.2.1.8), encoded by NC_004567.2_2751340_2752707.

dimethylsulfoniopropanoate biosynthesis I (Wollastonia)
- H2O + NAD + Betaine aldehyde -> 2 H+ + NADH + BET in the cytosol. p-cumic alcohol:NAD+ oxidoreductase (EC 1.2.1.8), encoded by NC_004567.2_2751340_2752707.
- H2O + NADP + Betaine aldehyde <-> 2 H+ + NADPH + BET in the cytosol. p-Cumic alcohol:NADP+ oxidoreductase (EC 1.2.1.8), encoded by NC_004567.2_2751340_2752707.

dimethylsulfoniopropanoate biosynthesis II (Spartina)
- H2O + NAD + Betaine aldehyde -> 2 H+ + NADH + BET in the cytosol. p-cumic alcohol:NAD+ oxidoreductase (EC 1.2.1.8), encoded by NC_004567.2_2751340_2752707.
- H2O + NADP + Betaine aldehyde <-> 2 H+ + NADPH + BET in the cytosol. p-Cumic alcohol:NADP+ oxidoreductase (EC 1.2.1.8), encoded by NC_004567.2_2751340_2752707.

1,2-propanediol biosynthesis from lactate (engineered)
- NADP + 1,2-Propanediol <-> H+ + NADPH + Lactaldehyde in the cytosol. Propane-1,2-diol:NAD+ 1-oxidoreductase (EC 1.1.1.21, 1.1.1.139), encoded by NC_004567.2_2497200_2496424 or NC_004567.2_3018741_3017896 or NC_004567.2_203381_204208.
- NADP + (2S)-propane-1,2-diol <-> H+ + NADPH + L-Lactaldehyde in the cytosol. Propane-1,2-diol:NAD+ 1-oxidoreductase (EC 1.1.1.21, 1.1.1.139), encoded by NC_004567.2_2497200_2496424 or NC_004567.2_3018741_3017896 or NC_004567.2_203381_204208.

C20 prostanoid biosynthesis
- NADP + PGF2a <-> H+ + NADPH + Prostaglandin D2 in the cytosol. (5Z,13E)-(15S)-9alpha,11alpha,15-trihydroxyprosta-5,13-dienoate:NADP+ 11-oxidoreductase (EC 1.1.1.188), encoded by NC_004567.2_2497191_2496358 or NC_004567.2_2496300_2495485 or NC_004567.2_2820833_2820198 or NC_004567.2_3018741_3017896.
- NADP + 11-epi-PGF2a <-> H+ + NADPH + Prostaglandin D2 in the cytosol. 11-epi-Prostaglandin F2alpha:NADP+ 11-oxidoreductase (EC 1.1.1.188), encoded by NC_004567.2_2497191_2496358 or NC_004567.2_2496300_2495485 or NC_004567.2_2820833_2820198 or NC_004567.2_3018741_3017896.

catechol degradation to 2-hydroxypentadienoate II
- H2O + NAD + 2-Hydroxymuconic semialdehyde <-> 2 H+ + NADH + 2-Hydroxymuconate in the cytosol. 2-Hydroxymuconate semialdehyde:NAD+ 6-oxidoreductase (EC 1.2.1.85), encoded by NC_004567.2_2751340_2752707.

protocatechuate degradation III (para-cleavage pathway)
- H2O + NAD + 2-Hydroxymuconic semialdehyde <-> 2 H+ + NADH + 2-Hydroxymuconate in the cytosol. 2-Hydroxymuconate semialdehyde:NAD+ 6-oxidoreductase (EC 1.2.1.85), encoded by NC_004567.2_2751340_2752707.

4-amino-3-hydroxybenzoate degradation
- H2O + NAD + 2-Hydroxymuconic semialdehyde <-> 2 H+ + NADH + 2-Hydroxymuconate in the cytosol. 2-Hydroxymuconate semialdehyde:NAD+ 6-oxidoreductase (EC 1.2.1.85), encoded by NC_004567.2_2751340_2752707.

2,3-dihydroxybenzoate degradation
- H2O + NAD + 2-Hydroxymuconic semialdehyde <-> 2 H+ + NADH + 2-Hydroxymuconate in the cytosol. 2-Hydroxymuconate semialdehyde:NAD+ 6-oxidoreductase (EC 1.2.1.85), encoded by NC_004567.2_2751340_2752707.

phenylmercury acetate degradation
- H+ + NADPH + Hg2+ -> NADP + Hg in the cytosol. Hg:NADP+ oxidoreductase (EC 1.16.1.1), encoded by NC_004567.2_1944617_1943208.

PWY-8416
- CTP + Ribitol 5-phosphate <-> PPi + H+ + CDP-ribitol in the cytosol. CTP:D-ribitol-5-phosphate cytidylyltransferase (EC 2.7.7.40), encoded by NC_004567.2_1642526_1643221.

gallate biosynthesis
- 5-Dehydroquinate -> H2O + 3-Dehydroshikimate in the cytosol. 3-Dehydroquinate hydro-lyase (EC 4.2.1.10), encoded by NC_004567.2_3107436_3106711.

quinate degradation I
- 5-Dehydroquinate -> H2O + 3-Dehydroshikimate in the cytosol. 3-Dehydroquinate hydro-lyase (EC 4.2.1.10), encoded by NC_004567.2_3107436_3106711.

thiamine diphosphate biosynthesis II (Bacillus)
- 4-Methyl-5--2-phosphoethyl-thiazole + 4-Amino-2-methyl-5-diphosphomethylpyrimidine -> PPi + Thiamine phosphate in the cytosol. 2-methyl-4-amino-5-hydroxymethylpyrimidine-diphosphate:4-methyl-5-(2-phosphoethyl)-thiazole 2-methyl-4-aminopyridine-5-methenyltransferase (EC 2.5.1.3), encoded by NC_004567.2_101064_101714.
- H+ + 4-Amino-2-methyl-5-diphosphomethylpyrimidine + 2-(2-Carboxy-4-methylthiazol-5-yl)ethyl phosphate -> PPi + CO2 + Thiamine phosphate in the cytosol. thiamine-phosphate diphosphorylase (EC 2.5.1.3), encoded by NC_004567.2_101064_101714.

thiamine diphosphate biosynthesis I (E. coli)
- 4-Methyl-5--2-phosphoethyl-thiazole + 4-Amino-2-methyl-5-diphosphomethylpyrimidine -> PPi + Thiamine phosphate in the cytosol. 2-methyl-4-amino-5-hydroxymethylpyrimidine-diphosphate:4-methyl-5-(2-phosphoethyl)-thiazole 2-methyl-4-aminopyridine-5-methenyltransferase (EC 2.5.1.3), encoded by NC_004567.2_101064_101714.
- H+ + 4-Amino-2-methyl-5-diphosphomethylpyrimidine + 2-(2-Carboxy-4-methylthiazol-5-yl)ethyl phosphate -> PPi + CO2 + Thiamine phosphate in the cytosol. thiamine-phosphate diphosphorylase (EC 2.5.1.3), encoded by NC_004567.2_101064_101714.

thiamine diphosphate biosynthesis III (Staphylococcus)
- 4-Methyl-5--2-phosphoethyl-thiazole + 4-Amino-2-methyl-5-diphosphomethylpyrimidine -> PPi + Thiamine phosphate in the cytosol. 2-methyl-4-amino-5-hydroxymethylpyrimidine-diphosphate:4-methyl-5-(2-phosphoethyl)-thiazole 2-methyl-4-aminopyridine-5-methenyltransferase (EC 2.5.1.3), encoded by NC_004567.2_101064_101714.
- H+ + 4-Amino-2-methyl-5-diphosphomethylpyrimidine + 2-(2-Carboxy-4-methylthiazol-5-yl)ethyl phosphate -> PPi + CO2 + Thiamine phosphate in the cytosol. thiamine-phosphate diphosphorylase (EC 2.5.1.3), encoded by NC_004567.2_101064_101714.

thiamine diphosphate biosynthesis IV (eukaryotes)
- 4-Methyl-5--2-phosphoethyl-thiazole + 4-Amino-2-methyl-5-diphosphomethylpyrimidine -> PPi + Thiamine phosphate in the cytosol. 2-methyl-4-amino-5-hydroxymethylpyrimidine-diphosphate:4-methyl-5-(2-phosphoethyl)-thiazole 2-methyl-4-aminopyridine-5-methenyltransferase (EC 2.5.1.3), encoded by NC_004567.2_101064_101714.
- H+ + 4-Amino-2-methyl-5-diphosphomethylpyrimidine + 2-(2-Carboxy-4-methylthiazol-5-yl)ethyl phosphate -> PPi + CO2 + Thiamine phosphate in the cytosol. thiamine-phosphate diphosphorylase (EC 2.5.1.3), encoded by NC_004567.2_101064_101714.

galactitol degradation
- ATP + D-Tagatose 6-phosphate -> H+ + ADP + D-Tagatose 1,6-biphosphate in the cytosol. ATP:D-tagatose-6-phosphate 1-phosphotransferase (EC 2.7.1.11), encoded by NC_004567.2_1714614_1713658 or NC_004567.2_1888846_1889754.

lactose and galactose degradation I
- ATP + D-Tagatose 6-phosphate -> H+ + ADP + D-Tagatose 1,6-biphosphate in the cytosol. ATP:D-tagatose-6-phosphate 1-phosphotransferase (EC 2.7.1.11), encoded by NC_004567.2_1714614_1713658 or NC_004567.2_1888846_1889754.
- H2O + Lactose-6-phosphate -> beta-D-Glucose + 6-Phospho-D-galactose in the cytosol. Lactose 6-phosphate 6-phosphogalactohydrolase (EC 3.2.1.85), encoded by NC_004567.2_3143459_3142041 or NC_004567.2_3244328_3242967 or NC_004567.2_2801214_2799790 or NC_004567.2_3141913_3140495 or NC_004567.2_3127054_3125636.

phytate degradation I
- H2O + Phytate -> Phosphate + H+ + Inositol 1,2,3,5,6-pentakisphosphate in the cytosol. myo-inositol-hexakisphosphate 4-phosphohydrolase (EC 3.1.3.62, 3.1.3.26), encoded by NC_004567.2_184816_183209 or NC_004567.2_1146494_1148098 or NC_004567.2_186578_185076 or NC_004567.2_86792_85155 or NC_004567.2_717766_719415 or NC_004567.2_19180_20724 or NC_004567.2_3305588_3304014.
- H2O + Phytate -> Phosphate + 6 H+ + (1R,2R,3S,4R,5S,6S)-6-hydroxycyclohexane-1,2,3,4,5-pentayl pentakis(phosphate) in the cytosol. myo-inositol-hexakisphosphate 4-phosphohydrolase (EC 3.1.3.62, 3.1.3.26), encoded by NC_004567.2_184816_183209 or NC_004567.2_1146494_1148098 or NC_004567.2_186578_185076 or NC_004567.2_86792_85155 or NC_004567.2_717766_719415 or NC_004567.2_19180_20724 or NC_004567.2_3305588_3304014.

phytate degradation II
- H2O + Phytate -> Phosphate + H+ + Inositol 1,2,3,5,6-pentakisphosphate in the cytosol. myo-inositol-hexakisphosphate 4-phosphohydrolase (EC 3.1.3.62, 3.1.3.26), encoded by NC_004567.2_184816_183209 or NC_004567.2_1146494_1148098 or NC_004567.2_186578_185076 or NC_004567.2_86792_85155 or NC_004567.2_717766_719415 or NC_004567.2_19180_20724 or NC_004567.2_3305588_3304014.

D-myo-inositol (1,3,4)-trisphosphate biosynthesis
- H2O + Phytate -> Phosphate + H+ + Inositol 1,2,3,5,6-pentakisphosphate in the cytosol. myo-inositol-hexakisphosphate 4-phosphohydrolase (EC 3.1.3.62, 3.1.3.26), encoded by NC_004567.2_184816_183209 or NC_004567.2_1146494_1148098 or NC_004567.2_186578_185076 or NC_004567.2_86792_85155 or NC_004567.2_717766_719415 or NC_004567.2_19180_20724 or NC_004567.2_3305588_3304014.

hydroxymethylpyrimidine salvage
- ATP + Toxopyrimidine -> H+ + ADP + 4-Amino-5-phosphomethyl-2-methylpyrimidine in the cytosol. ATP:4-amino-5-hydroxymethyl-2-methylpyrimidine 5-phosphotransferase (EC 2.7.1.49), encoded by NC_004567.2_100250_101038.
- H+ + ATP + 4-Amino-5-phosphomethyl-2-methylpyrimidine <-> ADP + 4-Amino-2-methyl-5-diphosphomethylpyrimidine in the cytosol. ATP:4-amino-2-methyl-5-phosphomethylpyrimidine phosphotransferase (EC 2.7.4.7), encoded by NC_004567.2_100250_101038.

morphine biosynthesis
- NAD + Morphine <-> H+ + NADH + Morphinone in the cytosol. morphine:NAD+ 6-oxidoreductase (EC 1.1.1.218), encoded by NC_004567.2_2497197_2496394 or NC_004567.2_3018741_3017896.
- NADP + Morphine <-> H+ + NADPH + Morphinone in the cytosol. morphine:NAD(P)+ 6-oxidoreductase (EC 1.1.1.218), encoded by NC_004567.2_2497197_2496394 or NC_004567.2_3018741_3017896.

2-aminoethylphosphonate degradation II
- Pyruvate + Ciliatine <-> L-Alanine + Phosphonoacetaldehyde in the cytosol. (2-Aminoethyl)phosphonate:pyruvate aminotransferase (EC 2.6.1.37), encoded by NC_004567.2_652842_651742.

2-aminoethylphosphonate biosynthesis
- Pyruvate + Ciliatine <-> L-Alanine + Phosphonoacetaldehyde in the cytosol. (2-Aminoethyl)phosphonate:pyruvate aminotransferase (EC 2.6.1.37), encoded by NC_004567.2_652842_651742.

L-serine biosynthesis I
- 2-Oxoglutarate + phosphoserine <-> L-Glutamate + 3-Phosphonooxypyruvate in the cytosol. 3-Phosphoserine:2-oxoglutarate aminotransferase (EC 2.6.1.52), encoded by NC_004567.2_189588_188527.
- 2-Oxoglutarate + 4-(Phosphonooxy)-threonine <-> L-Glutamate + 2-Oxo-3-hydroxy-4-phosphobutanoate in the cytosol. O-Phospho-4-hydroxy-L-threonine:2-oxoglutarate aminotransferase (EC 2.6.1.52), encoded by NC_004567.2_189588_188527.

L-arginine degradation II (AST pathway)
- 2-Oxoglutarate + N2-Succinyl-L-ornithine <-> L-Glutamate + N-Succinyl-L-glutamate 5-semialdehyde in the cytosol. N2-succinyl-L-ornithine:2-oxoglutarate 5-aminotransferase (EC 2.6.1.81), encoded by NC_004567.2_479986_481116.

2-amino-3-carboxymuconate semialdehyde degradation to glutaryl-CoA
- 2 H+ + 2-Amino-3-carboxymuconate semialdehyde -> CO2 + 2-Aminomuconate semialdehyde in the cytosol. 2-Amino-3-carboxymuconate semialdehyde carboxy-lyase (EC 4.1.1.45), encoded by NC_004567.2_3041333_3040497.

2-amino-3-carboxymuconate semialdehyde degradation to 2-hydroxypentadienoate
- 2 H+ + 2-Amino-3-carboxymuconate semialdehyde -> CO2 + 2-Aminomuconate semialdehyde in the cytosol. 2-Amino-3-carboxymuconate semialdehyde carboxy-lyase (EC 4.1.1.45), encoded by NC_004567.2_3041333_3040497.

ergosterol biosynthesis I
- S-Adenosyl-L-methionine + Zymosterol -> H+ + S-Adenosyl-homocysteine + Fecosterol in the cytosol. S-Adenosyl-L-methionine:zymosterol C-methyltransferase (EC 2.1.1.41), encoded by NC_004567.2_2832410_2833531 or NC_004567.2_1543529_1544644.
- S-Adenosyl-L-methionine + Cycloartenol -> H+ + S-Adenosyl-homocysteine + 24-Methylenecycloartanol in the cytosol. rxn07312 (EC 2.1.1.41), encoded by NC_004567.2_2832410_2833531 or NC_004567.2_1543529_1544644.

24-epi-campesterol, fucosterol, and clionasterol biosynthesis (diatoms)
- S-Adenosyl-L-methionine + Zymosterol -> H+ + S-Adenosyl-homocysteine + Fecosterol in the cytosol. S-Adenosyl-L-methionine:zymosterol C-methyltransferase (EC 2.1.1.41), encoded by NC_004567.2_2832410_2833531 or NC_004567.2_1543529_1544644.
- S-Adenosyl-L-methionine + Cycloartenol -> H+ + S-Adenosyl-homocysteine + 24-Methylenecycloartanol in the cytosol. rxn07312 (EC 2.1.1.41), encoded by NC_004567.2_2832410_2833531 or NC_004567.2_1543529_1544644.

4-amino-2-methyl-5-diphosphomethylpyrimidine biosynthesis
- H+ + ATP + 4-Amino-5-phosphomethyl-2-methylpyrimidine <-> ADP + 4-Amino-2-methyl-5-diphosphomethylpyrimidine in the cytosol. ATP:4-amino-2-methyl-5-phosphomethylpyrimidine phosphotransferase (EC 2.7.4.7), encoded by NC_004567.2_100250_101038.

4-amino-2-methyl-5-diphosphomethylpyrimidine biosynthesis II
- H+ + ATP + 4-Amino-5-phosphomethyl-2-methylpyrimidine <-> ADP + 4-Amino-2-methyl-5-diphosphomethylpyrimidine in the cytosol. ATP:4-amino-2-methyl-5-phosphomethylpyrimidine phosphotransferase (EC 2.7.4.7), encoded by NC_004567.2_100250_101038.

isopenicillin N biosynthesis
- H2O + 3 ATP + L-Cysteine + L-Valine + L-2-Aminoadipate -> 3 PPi + 6 H+ + 3 AMP + ACV in the cytosol. L-2-aminohexanedioate:L-cysteine:L-valine ligase (AMP-forming, valine-inverting) (EC 6.3.2.26), encoded by NC_004567.2_538820_547426.

leukotriene biosynthesis
- H2O + LTD4 <-> Glycine + LTE4 in the cytosol. rxn03427 (EC 3.4.13.19), encoded by NC_004567.2_891637_890258 or NC_004567.2_306430_307827 or NC_004567.2_208545_207181 or NC_004567.2_1552784_1551390.

gliotoxin biosynthesis
- H2O + LTD4 <-> Glycine + LTE4 in the cytosol. rxn03427 (EC 3.4.13.19), encoded by NC_004567.2_891637_890258 or NC_004567.2_306430_307827 or NC_004567.2_208545_207181 or NC_004567.2_1552784_1551390.

peptido-conjugates in tissue regeneration biosynthesis
- H2O + LTD4 <-> Glycine + LTE4 in the cytosol. rxn03427 (EC 3.4.13.19), encoded by NC_004567.2_891637_890258 or NC_004567.2_306430_307827 or NC_004567.2_208545_207181 or NC_004567.2_1552784_1551390.

arachidonate metabolites biosynthesis
- H2O + LTD4 <-> Glycine + LTE4 in the cytosol. rxn03427 (EC 3.4.13.19), encoded by NC_004567.2_891637_890258 or NC_004567.2_306430_307827 or NC_004567.2_208545_207181 or NC_004567.2_1552784_1551390.

nylon-6 oligomer degradation
- H2O + NADP + 6-Oxohexanoate <-> 2 H+ + NADPH + Adipate in the cytosol. 6-Oxohexanoate:NADP oxidoreductase (EC 1.2.1.63), encoded by NC_004567.2_2751340_2752707.

4-toluenesulfonate degradation I
- NAD + 4-Sulfobenzyl alcohol <-> H+ + NADH + 4-Sulfobenzaldehyde in the cytosol. 4-(hydroxymethyl)benzenesulfonate:NAD+ oxidoreductase (EC 1.1.1.257), encoded by NC_004567.2_2751340_2752707.
- H2O + NAD + 4-Sulfobenzaldehyde <-> 2 H+ + NADH + 4-Sulfobenzoate in the cytosol. 4-formylbenzenesulfonate:NAD+ oxidoreductase (EC 1.2.1.62), encoded by NC_004567.2_2751340_2752707.

4-aminobenzoate biosynthesis II
- ADC -> H+ + Pyruvate + ABEE in the cytosol. 4-amino-4-deoxychorismate pyruvate-lyase (EC 4.1.3.38), encoded by NC_004567.2_1427424_1428005.

PYR-TO-BUT-NADPH
- 2 H+ + NADPH + Acetoacetyl-CoA -> NADP + 3-Hydroxybutanoyl-CoA in the cytosol. (S)-3-Hydroxybutanoyl-CoA:NADP+ oxidoreductase (EC 1.1.1.36), encoded by NC_004567.2_1525482_1526189.

toluene degradation to benzoyl-CoA (anaerobic)
- Fumarate + Toluol -> Benzylsuccinate in the cytosol. Benzylsuccinate fumarate-lyase (EC 4.1.99.11), encoded by NC_004567.2_2315983_2318304.

L-sorbose degradation
- NAD + Sorbitol 6-phosphate <-> H+ + NADH + D-fructose-6-phosphate in the cytosol. D-sorbitol-6-phosphate:NAD 2-oxidoreductase (EC 1.1.1.140), encoded by NC_004567.2_3238254_3237466 or NC_004567.2_3278705_3277911.
- NAD + D-mannitol-1-phosphate <-> H+ + NADH + 6-O-phosphonato-beta-D-fructofuranose in the cytosol. D-Mannitol-1-phosphate:NAD+ 5-oxidoreductase (EC 1.1.1.17), encoded by NC_004567.2_213338_214426 or NC_004567.2_3238254_3237466 or NC_004567.2_3278705_3277911.

D-sorbitol degradation II
- NAD + Sorbitol 6-phosphate <-> H+ + NADH + D-fructose-6-phosphate in the cytosol. D-sorbitol-6-phosphate:NAD 2-oxidoreductase (EC 1.1.1.140), encoded by NC_004567.2_3238254_3237466 or NC_004567.2_3278705_3277911.
- NAD + D-mannitol-1-phosphate <-> H+ + NADH + 6-O-phosphonato-beta-D-fructofuranose in the cytosol. D-Mannitol-1-phosphate:NAD+ 5-oxidoreductase (EC 1.1.1.17), encoded by NC_004567.2_213338_214426 or NC_004567.2_3238254_3237466 or NC_004567.2_3278705_3277911.

4-coumarate degradation (anaerobic)
- H2O + NAD + Vanillin -> 2 H+ + NADH + Vanillate in the cytosol. vanillin:NAD oxidoreductase (EC 1.2.1.67), encoded by NC_004567.2_2751340_2752707.
- H2O + NAD + Protocatechualdehyde <-> H+ + NADH + Protocatechuate in the cytosol. Vanillin: NAD oxidoreductase (34dhbald) (EC 1.2.1.67), encoded by NC_004567.2_2751340_2752707.

vanillin and vanillate degradation I
- H2O + NAD + Vanillin -> 2 H+ + NADH + Vanillate in the cytosol. vanillin:NAD oxidoreductase (EC 1.2.1.67), encoded by NC_004567.2_2751340_2752707.
- H2O + NAD + Protocatechualdehyde <-> H+ + NADH + Protocatechuate in the cytosol. Vanillin: NAD oxidoreductase (34dhbald) (EC 1.2.1.67), encoded by NC_004567.2_2751340_2752707.

vanillin and vanillate degradation II
- H2O + NAD + Vanillin -> 2 H+ + NADH + Vanillate in the cytosol. vanillin:NAD oxidoreductase (EC 1.2.1.67), encoded by NC_004567.2_2751340_2752707.
- H2O + NAD + Protocatechualdehyde <-> H+ + NADH + Protocatechuate in the cytosol. Vanillin: NAD oxidoreductase (34dhbald) (EC 1.2.1.67), encoded by NC_004567.2_2751340_2752707.

pinoresinol degradation
- H2O + NAD + Vanillin -> 2 H+ + NADH + Vanillate in the cytosol. vanillin:NAD oxidoreductase (EC 1.2.1.67), encoded by NC_004567.2_2751340_2752707.
- H2O + NAD + Protocatechualdehyde <-> H+ + NADH + Protocatechuate in the cytosol. Vanillin: NAD oxidoreductase (34dhbald) (EC 1.2.1.67), encoded by NC_004567.2_2751340_2752707.

4-coumarate degradation (aerobic)
- H2O + NAD + Vanillin -> 2 H+ + NADH + Vanillate in the cytosol. vanillin:NAD oxidoreductase (EC 1.2.1.67), encoded by NC_004567.2_2751340_2752707.
- H2O + NAD + Protocatechualdehyde <-> H+ + NADH + Protocatechuate in the cytosol. Vanillin: NAD oxidoreductase (34dhbald) (EC 1.2.1.67), encoded by NC_004567.2_2751340_2752707.

trans-caffeate degradation (aerobic)
- H2O + NAD + Vanillin -> 2 H+ + NADH + Vanillate in the cytosol. vanillin:NAD oxidoreductase (EC 1.2.1.67), encoded by NC_004567.2_2751340_2752707.
- H2O + NAD + Protocatechualdehyde <-> H+ + NADH + Protocatechuate in the cytosol. Vanillin: NAD oxidoreductase (34dhbald) (EC 1.2.1.67), encoded by NC_004567.2_2751340_2752707.

L-lyxose degradation
- L-ribulose-5-phosphate <-> D-Xylulose5-phosphate in the cytosol. L-ribulose-5-phosphate 4-epimerase (EC 5.1.3.4), encoded by NC_004567.2_3174879_3174193.

L-ascorbate degradation I (bacterial, anaerobic)
- L-ribulose-5-phosphate <-> D-Xylulose5-phosphate in the cytosol. L-ribulose-5-phosphate 4-epimerase (EC 5.1.3.4), encoded by NC_004567.2_3174879_3174193.

L-ascorbate degradation II (bacterial, aerobic)
- L-ribulose-5-phosphate <-> D-Xylulose5-phosphate in the cytosol. L-ribulose-5-phosphate 4-epimerase (EC 5.1.3.4), encoded by NC_004567.2_3174879_3174193.

pyoverdine I biosynthesis
- L-Glutamate + L-Aspartate4-semialdehyde <-> 2-Oxoglutarate + L-2,4-Diaminobutyrate in the cytosol. L-2,4-diaminobutyrate:2-oxoglutarate 4-aminotransferase (EC 2.6.1.76), encoded by NC_004567.2_1558143_1559414.

rhizobactin 1021 biosynthesis
- L-Glutamate + L-Aspartate4-semialdehyde <-> 2-Oxoglutarate + L-2,4-Diaminobutyrate in the cytosol. L-2,4-diaminobutyrate:2-oxoglutarate 4-aminotransferase (EC 2.6.1.76), encoded by NC_004567.2_1558143_1559414.

ectoine degradation
- L-Glutamate + L-Aspartate4-semialdehyde <-> 2-Oxoglutarate + L-2,4-Diaminobutyrate in the cytosol. L-2,4-diaminobutyrate:2-oxoglutarate 4-aminotransferase (EC 2.6.1.76), encoded by NC_004567.2_1558143_1559414.

baumannoferrin biosynthesis
- L-Glutamate + L-Aspartate4-semialdehyde <-> 2-Oxoglutarate + L-2,4-Diaminobutyrate in the cytosol. L-2,4-diaminobutyrate:2-oxoglutarate 4-aminotransferase (EC 2.6.1.76), encoded by NC_004567.2_1558143_1559414.

candicidin biosynthesis
- Acetyl-CoA + carboxybiotin -> Malonyl-CoA + BIOT in the cytosol. Acetyl-CoA carbon-dioxide ligase (EC 2.1.3.15), encoded by NC_004567.2_1530521_1531228 and (NC_004567.2_1529746_1530510 or NC_004567.2_564959_565780) and NC_004567.2_563661_564989.
- Acetyl-CoA + Carboxybiotin-carboxyl-carrier protein -> Malonyl-CoA + Holo-[carboxylase] in the cytosol. Acetyl-CoA:carbon-dioxide ligase (ADP-forming) (EC 2.1.3.15), encoded by NC_004567.2_1530521_1531228 and (NC_004567.2_1529746_1530510 or NC_004567.2_564959_565780) and NC_004567.2_563661_564989.

mycobactin biosynthesis
- Malonyl-CoA + ACP -> CoA + Malonyl-acyl-carrierprotein- in the cytosol. Malonyl-CoA:[acyl-carrier-protein] S-malonyltransferase (EC 2.3.1.85, 2.3.1.86), encoded by NC_004567.2_2655134_2654364 or NC_004567.2_1821907_1820633.

fatty acid biosynthesis (plant mitochondria)
- Malonyl-CoA + ACP -> CoA + Malonyl-acyl-carrierprotein- in the cytosol. Malonyl-CoA:[acyl-carrier-protein] S-malonyltransferase (EC 2.3.1.85, 2.3.1.86), encoded by NC_004567.2_2655134_2654364 or NC_004567.2_1821907_1820633.

mupirocin biosynthesis
- Malonyl-CoA + ACP -> CoA + Malonyl-acyl-carrierprotein- in the cytosol. Malonyl-CoA:[acyl-carrier-protein] S-malonyltransferase (EC 2.3.1.85, 2.3.1.86), encoded by NC_004567.2_2655134_2654364 or NC_004567.2_1821907_1820633.

bryostatin biosynthesis
- Malonyl-CoA + ACP -> CoA + Malonyl-acyl-carrierprotein- in the cytosol. Malonyl-CoA:[acyl-carrier-protein] S-malonyltransferase (EC 2.3.1.85, 2.3.1.86), encoded by NC_004567.2_2655134_2654364 or NC_004567.2_1821907_1820633.